Path2Models BMID000000140834: Biosynthesis of ansamycins
Organism: Synechococcus sp. (strain ATCC 27264 / PCC 7002 / PR-6)
1 reaction and 1 gene.
The model assigns no subsystems; reactions are grouped by the KEGG pathway of their KEGG reaction, so a group may be only a fragment of its pathway. Arrows are two-way because the pipeline did not curate directions.

1. sedoheptulose-7-phosphate:D-glyceraldehyde-3-phosphate glycolaldehydetransferase, EC 2.2.1.-, 2.2.1.1
   sedoheptulose 7-phosphate(2-) + 1-deoxy-1-imino-D-erythrose 4-phosphate <=> 3-amino-3-deoxy-D-fructose 6-phosphate + D-ribose 5-phosphate  (intracellular)
   Genes: SYNPCC7002_A1022